A KEGG organism pathway
Organism: Acaryochloris marina (Prokaryotes > Bacteria > Cyanobacteriota > Acaryochloris) (part 2 of 2)
The steps and any description are KEGG's general ones. This genome's genes are matched to them by orthology.

Further reactions
- Hydroxymethylbilane <=> Uroporphyrinogen III. Hydroxymethylbilane <=> Uroporphyrinogen III + H2O (R03165, EC 4.2.1.75). Catalysed by uroporphyrinogen-III synthase: hemD (AM1_1388); uroporphyrinogen III methyltransferase / synthase: AM1_4654.
- Uroporphyrinogen III <=> Precorrin 2. 2 S-Adenosyl-L-methionine + Uroporphyrinogen III <=> 2 S-Adenosyl-L-homocysteine + Precorrin 2 (R03194, EC 2.1.1.107). Catalysed by uroporphyrin-III C-methyltransferase: cysG (AM1_4366); uroporphyrinogen III methyltransferase / synthase: AM1_4654.
- Isocitrate <=> 2-Oxoglutarate. Isocitrate + NAD+ <=> 2-Oxoglutarate + CO2 + NADH + H+ (R00709, EC 1.1.1.41). Catalysed by isocitrate dehydrogenase (NAD+): icd (AM1_5753).
- 3-Phospho-D-glycerate <=> 3-Phosphonooxypyruvate. 3-Phospho-D-glycerate + NAD+ <=> 3-Phosphonooxypyruvate + NADH + H+ (R01513, EC 1.1.1.95). Catalysed by D-3-phosphoglycerate dehydrogenase / 2-oxoglutarate reductase: serA (AM1_1274).
- D-Fructose 6-phosphate <=> D-Erythrose 4-phosphate. D-Fructose 6-phosphate + Orthophosphate <=> Acetyl phosphate + D-Erythrose 4-phosphate + H2O (R00761, EC 4.1.2.22). Catalysed by xylulose-5-phosphate/fructose-6-phosphate phosphoketolase: xfp (AM1_0443).
- D-Fructose 6-phosphate <=> D-Fructose 1,6-bisphosphate. Diphosphate + D-Fructose 6-phosphate <=> Orthophosphate + D-Fructose 1,6-bisphosphate (R00764, EC 2.7.1.90). Catalysed by ATP-dependent phosphofructokinase / diphosphate-dependent phosphofructokinase: pfkA.
- D-Ribose 5-phosphate <=> 5-Phospho-alpha-D-ribose 1-diphosphate. ATP + D-Ribose 5-phosphate <=> AMP + 5-Phospho-alpha-D-ribose 1-diphosphate (R01049, EC 2.7.6.1). Catalysed by ribose-phosphate pyrophosphokinase: prsA (AM1_0807).
- L-Serine <=> O-Acetyl-L-serine. L-Serine + Acetyl-CoA <=> O-Acetyl-L-serine + CoA (R00586, EC 2.3.1.30). Catalysed by serine O-acetyltransferase: cysE (AM1_0935), cysE (AM1_1002).
- Hydrogen sulfide + O-Acetyl-L-serine <=> Acetate + L-Cysteine. O-Acetyl-L-serine + Hydrogen sulfide <=> L-Cysteine + Acetate (R00897, EC 2.5.1.47). Catalysed by cysteine synthase: cysK (AM1_2417), AM1_5090, cysK (AM1_A0303).
- L-Serine <=> 5,10-Methylenetetrahydromethanopterin. L-Serine + 5,6,7,8-Tetrahydromethanopterin <=> 5,10-Methylenetetrahydromethanopterin + Glycine + H2O (R09099, EC 2.1.2.1). Catalysed by glycine hydroxymethyltransferase: glyA.
- 2-Phospho-D-glycerate <=> 3-Phospho-D-glycerate (R01518, EC 5.4.2.12). Catalysed by 2,3-bisphosphoglycerate-independent phosphoglycerate mutase: gpmI (AM1_1643).
- alpha-D-Glucose 6-phosphate <=> beta-D-Fructose 6-phosphate (R02740, EC 5.3.1.9). Catalysed by glucose-6-phosphate isomerase: pgi; transaldolase / glucose-6-phosphate isomerase: tal.
- 4-Hydroxybenzoate <=> Phenol. 4-Hydroxybenzoate <=> Phenol + CO2 (R01238, EC 4.1.1.61). Catalysed by flavin prenyltransferase: AM1_2908.
- S-(Hydroxymethyl)glutathione <=> S-Formylglutathione. S-(Hydroxymethyl)glutathione + NAD+ <=> S-Formylglutathione + NADH + H+ (R06983, EC 1.1.1.284). Catalysed by S-(hydroxymethyl)glutathione dehydrogenase / alcohol dehydrogenase: AM1_2463.
- S-Formylglutathione <=> Formate. S-Formylglutathione + H2O <=> Formate + Glutathione (R00527, EC 3.1.2.12). Catalysed by S-formylglutathione hydrolase: AM1_5939.
- D-Gluconic acid <=> 6-Phospho-D-gluconate. ATP + D-Gluconic acid <=> ADP + 6-Phospho-D-gluconate (R01737, EC 2.7.1.12). Catalysed by gluconokinase: gntK (AM1_4094).
- L-Aspartate 4-semialdehyde <=> (2S,4S)-4-Hydroxy-2,3,4,5-tetrahydrodipicolinate. L-Aspartate 4-semialdehyde + Pyruvate <=> (2S,4S)-4-Hydroxy-2,3,4,5-tetrahydrodipicolinate + H2O (R10147, EC 4.3.3.7). Catalysed by 4-hydroxy-tetrahydrodipicolinate synthase: dapA (AM1_3445).
- 3-Hydroxypimeloyl-CoA <=> 3-Oxopimeloyl-CoA. 3-Hydroxypimeloyl-CoA + NAD+ <=> 3-Oxopimeloyl-CoA + NADH + H+ (R05305, EC 1.1.1.35). Catalysed by 3-hydroxyacyl-CoA dehydrogenase: AM1_2148.
- 3-Oxopimeloyl-CoA <=> Glutaryl-CoA. 3-Oxopimeloyl-CoA + CoA <=> Glutaryl-CoA + Acetyl-CoA (R05586, EC 2.3.1.16). Catalysed by acetyl-CoA acyltransferase: AM1_2149.
- Urea <=> HCO3- + Ammonia. Urea + 2 H2O <=> HCO3- + 2 Ammonia (R13420, EC 3.5.1.5). Catalysed by urease subunit alpha: ureC (AM1_5109); urease subunit beta: ureB (AM1_5106); urease subunit gamma: ureA (AM1_5104).
- Ammonia <=> L-Glutamine. ATP + L-Glutamate + Ammonia <=> ADP + Orthophosphate + L-Glutamine (R00253, EC 6.3.1.2). Catalysed by glutamine synthetase: glnN (AM1_0336), glnA (AM1_1497).
- Acrylic acid <=> Acrylamide. Acrylic acid + Ammonia <=> Acrylamide + H2O (R05551, EC 3.5.1.4). Catalysed by amidase: amiE (AM1_5993).
- Acrylamide <=> Acrylonitrile. Acrylamide <=> Acrylonitrile + H2O (R05379, EC 4.2.1.84). Catalysed by nitrile hydratase subunit alpha: nthA (AM1_1194); nitrile hydratase subunit beta: nthB (AM1_1195).
- Sulfate <=> Adenylyl sulfate. ADP + Sulfate <=> Orthophosphate + Adenylyl sulfate (R00530, EC 2.7.7.5). Catalysed by sulfate adenylyltransferase (ADP) / ATP adenylyltransferase: AM1_3897.
- 3'-Phosphoadenylyl sulfate <=> Adenylyl sulfate. 3'-Phosphoadenylyl sulfate + H2O <=> Adenylyl sulfate + Orthophosphate (R00508, EC 3.1.3.7). Catalysed by 3'(2'), 5'-bisphosphate nucleotidase: AM1_3672.
- Hydrogen sulfide <=> Polysulfide. n Hydrogen sulfide + n Quinone <=> Polysulfide + n Hydroquinone (R10152, EC 1.8.5.4). Catalysed by sulfide:quinone oxidoreductase: sqr (AM1_0452), AM1_0479.
- Methanethiol <=> Dimethyl sulfide. S-Adenosyl-L-methionine + Methanethiol <=> S-Adenosyl-L-homocysteine + Dimethyl sulfide (R11546, EC 2.1.1.334). Catalysed by methanethiol S-methyltransferase: AM1_2537.
- Thiosulfate <=> Sulfite. Thiosulfate + Cyanide ion <=> Sulfite + Thiocyanate (R01931, EC 2.8.1.1). Catalysed by thiosulfate/3-mercaptopyruvate sulfurtransferase: AM1_1881, AM1_2661, AM1_4731.
- Parapyruvate <=> Pyruvate. Parapyruvate <=> 2 Pyruvate (R00008, EC 4.1.3.17). Catalysed by 4-hydroxy-4-methyl-2-oxoglutarate aldolase: AM1_4139.
- D-Glucose 1-phosphate <=> UDP-glucose. UTP + D-Glucose 1-phosphate <=> Diphosphate + UDP-glucose (R00289, EC 2.7.7.9). Catalysed by UTP---glucose-1-phosphate uridylyltransferase: mpg (AM1_2527).
- UDP-glucose <=> UDP-glucuronate. UDP-glucose + H2O + 2 NAD+ <=> UDP-glucuronate + 2 NADH + 2 H+ (R00286, EC 1.1.1.22). Catalysed by UDPglucose 6-dehydrogenase: tuaD (AM1_2366).
- 4-Carboxy-4-hydroxy-2-oxoadipate <=> Pyruvate + Oxaloacetate. 4-Carboxy-4-hydroxy-2-oxoadipate <=> Oxaloacetate + Pyruvate (R00350, EC 4.1.3.17). Catalysed by 4-hydroxy-4-methyl-2-oxoglutarate aldolase: AM1_4139.
- (R)-Lactate <=> Pyruvate. (R)-Lactate + NAD+ <=> Pyruvate + NADH + H+ (R00704, EC 1.1.1.28). Catalysed by D-lactate dehydrogenase: AM1_5122.
- Ethanol <=> Acetaldehyde. Ethanol + NADP+ <=> Acetaldehyde + NADPH + H+ (R00746, EC 1.1.1.2). Catalysed by alcohol/geraniol dehydrogenase (NADP+): AM1_4818.
- Ethanol <=> Acetaldehyde. Ethanol + NAD+ <=> Acetaldehyde + NADH + H+ (R00754, EC 1.1.1.1). Catalysed by S-(hydroxymethyl)glutathione dehydrogenase / alcohol dehydrogenase: AM1_2463; acetaldehyde dehydrogenase / alcohol dehydrogenase: AM1_0442; alcohol dehydrogenase, propanol-preferring: AM1_D0148.
- D-Fructose 1-phosphate <=> Glycerone phosphate. D-Fructose 1-phosphate <=> Glycerone phosphate + D-Glyceraldehyde (R02568, EC 4.1.2.13). Catalysed by fructose-bisphosphate aldolase, class I: AM1_3372; fructose-bisphosphate aldolase, class II: fba.
- beta-D-Glucose <=> beta-D-Glucose 6-phosphate. ATP + beta-D-Glucose <=> ADP + beta-D-Glucose 6-phosphate (R01600, EC 2.7.1.2). Catalysed by glucokinase: glk (AM1_0140); glucokinase: AM1_2913.
- beta-D-Glucose <=> beta-D-Glucose 6-phosphate. Polyphosphate + beta-D-Glucose <=> Polyphosphate + beta-D-Glucose 6-phosphate (R02187, EC 2.7.1.63). Catalysed by polyphosphate glucokinase: ppgK (AM1_3815).
- alpha-D-Glucose <=> alpha-D-Glucose 6-phosphate. ATP + alpha-D-Glucose <=> ADP + alpha-D-Glucose 6-phosphate (R01786, EC 2.7.1.2). Catalysed by glucokinase: glk; glucokinase: AM1_2913.
- alpha-D-Glucose <=> alpha-D-Glucose 6-phosphate. Polyphosphate + alpha-D-Glucose <=> Polyphosphate + alpha-D-Glucose 6-phosphate (R02189, EC 2.7.1.63). Catalysed by polyphosphate glucokinase: ppgK.
- D-Glucose 1-phosphate <=> alpha-D-Glucose 6-phosphate (R00959, EC 5.4.2.2). Catalysed by phosphoglucomutase: AM1_5123.
- Butanal <=> Butanoyl-CoA. Butanal + CoA + NAD+ <=> Butanoyl-CoA + NADH + H+ (R01172, EC 1.2.1.10). Catalysed by acetaldehyde dehydrogenase / alcohol dehydrogenase: AM1_0442.
- Benzoyl phosphate <=> Benzoate. Benzoyl phosphate + H2O <=> Benzoate + Orthophosphate (R01421, EC 3.6.1.7). Catalysed by acylphosphatase: AM1_6388.
- Pyridoxamine <=> Pyridoxal. Pyridoxamine + H2O + Oxygen <=> Pyridoxal + Ammonia + Hydrogen peroxide (R01710, EC 1.4.3.5). Catalysed by pyridoxamine 5'-phosphate oxidase: AM1_2448, pdxH (AM1_4597).
- Pyridoxine <=> Pyridoxal. Pyridoxine + Oxygen <=> Pyridoxal + Hydrogen peroxide (R01711, EC 1.4.3.5). Catalysed by pyridoxamine 5'-phosphate oxidase: AM1_2448, pdxH.
- L-Homoserine <=> O-Phospho-L-homoserine. ATP + L-Homoserine <=> ADP + O-Phospho-L-homoserine (R01771, EC 2.7.1.39). Catalysed by homoserine kinase: thrB (AM1_4860).
- O-Phospho-L-homoserine <=> L-Threonine. O-Phospho-L-homoserine + H2O <=> L-Threonine + Orthophosphate (R01466, EC 4.2.3.1). Catalysed by threonine synthase: thrC (AM1_0920), thrC (AM1_1245).
- L-Homoserine <=> L-Aspartate 4-semialdehyde. L-Homoserine + NAD+ <=> L-Aspartate 4-semialdehyde + NADH + H+ (R01773, EC 1.1.1.3). Catalysed by homoserine dehydrogenase: thrA (AM1_2061).
- L-Homoserine <=> L-Aspartate 4-semialdehyde. L-Homoserine + NADP+ <=> L-Aspartate 4-semialdehyde + NADPH + H+ (R01775, EC 1.1.1.3). Catalysed by homoserine dehydrogenase: thrA.
- (S)-Lactate <=> Pyruvate. (S)-Lactate + NAD+ <=> Pyruvate + NADH + H+ (R00703, EC 1.1.1.27). Catalysed by L-lactate dehydrogenase: ldh (AM1_5026).
- LL-2,6-Diaminoheptanedioate <=> meso-2,6-Diaminoheptanedioate (R02735, EC 5.1.1.7). Catalysed by diaminopimelate epimerase: dapF (AM1_2349).
- meso-2,6-Diaminoheptanedioate <=> L-Lysine. meso-2,6-Diaminoheptanedioate <=> L-Lysine + CO2 (R00451, EC 4.1.1.20). Catalysed by diaminopimelate decarboxylase: lysA (AM1_0412).
- D-Allose 6-phosphate <=> D-Allulose 6-phosphate (R09030, EC 5.3.1.6). Catalysed by ribose 5-phosphate isomerase B: rpiB.
- Geraniol <=> Geranial. Geraniol + NADP+ <=> Geranial + NADPH + H+ (R03581, EC 1.1.1.183). Catalysed by alcohol/geraniol dehydrogenase (NADP+): AM1_4818.
- 7-Methyl-3-oxo-6-octenoyl-CoA <=> 5-Methylhex-4-enoyl-CoA + Acetyl-CoA. 7-Methyl-3-oxo-6-octenoyl-CoA + CoA <=> 5-Methylhex-4-enoyl-CoA + Acetyl-CoA (R08091, EC 2.3.1.16). Catalysed by acetyl-CoA acyltransferase: AM1_2149.
- 5-Methyl-3-oxo-4-hexenoyl-CoA <=> 3-Methylcrotonyl-CoA. 5-Methyl-3-oxo-4-hexenoyl-CoA + CoA <=> 3-Methylcrotonyl-CoA + Acetyl-CoA (R08095, EC 2.3.1.16). Catalysed by acetyl-CoA acyltransferase: AM1_2149.
- O-Phospho-L-serine <=> 3-Phosphonooxypyruvate. O-Phospho-L-serine + 2-Oxoglutarate <=> 3-Phosphonooxypyruvate + L-Glutamate (R04173, EC 2.6.1.52). Catalysed by phosphoserine aminotransferase: AM1_2154.
- 2,3,4,5-Tetrahydrodipicolinate <=> (2S,4S)-4-Hydroxy-2,3,4,5-tetrahydrodipicolinate. 2,3,4,5-Tetrahydrodipicolinate + NAD+ + H2O <=> (2S,4S)-4-Hydroxy-2,3,4,5-tetrahydrodipicolinate + NADH + H+ (R04198, EC 1.17.1.8). Catalysed by 4-hydroxy-tetrahydrodipicolinate reductase: dapB (AM1_5551).
- 2,3,4,5-Tetrahydrodipicolinate <=> (2S,4S)-4-Hydroxy-2,3,4,5-tetrahydrodipicolinate. 2,3,4,5-Tetrahydrodipicolinate + NADP+ + H2O <=> (2S,4S)-4-Hydroxy-2,3,4,5-tetrahydrodipicolinate + NADPH + H+ (R04199, EC 1.17.1.8). Catalysed by 4-hydroxy-tetrahydrodipicolinate reductase: dapB.
- Protoanemonin <=> cis-Acetylacrylate. Protoanemonin + H2O <=> cis-Acetylacrylate (R05510, EC 3.1.1.45). Catalysed by carboxymethylenebutenolidase: AM1_1706.
- N-Succinyl-LL-2,6-diaminoheptanedioate <=> N-Succinyl-2-L-amino-6-oxoheptanedioate. N-Succinyl-LL-2,6-diaminoheptanedioate + 2-Oxoglutarate <=> N-Succinyl-2-L-amino-6-oxoheptanedioate + L-Glutamate (R04475, EC 2.6.1.17). Catalysed by acetylornithine/N-succinyldiaminopimelate aminotransferase: AM1_1461.
- cis-4-Carboxymethylenebut-2-en-4-olide <=> 2-Maleylacetate. cis-4-Carboxymethylenebut-2-en-4-olide + H2O <=> 2-Maleylacetate (R03893, EC 3.1.1.45). Catalysed by carboxymethylenebutenolidase: AM1_1706.
- Chloroacetaldehyde <=> Chloroacetic acid. Chloroacetaldehyde + NAD+ + H2O <=> Chloroacetic acid + NADH + H+ (R05286, EC 1.2.1.3). Catalysed by aldehyde dehydrogenase (NAD+): AM1_1336, AM1_3110.
- trans-3-Chloro-2-propene-1-ol <=> trans-3-Chloroallyl aldehyde. trans-3-Chloro-2-propene-1-ol + NAD+ <=> trans-3-Chloroallyl aldehyde + NADH + H+ (R05233, EC 1.1.1.1). Catalysed by S-(hydroxymethyl)glutathione dehydrogenase / alcohol dehydrogenase: AM1_2463; acetaldehyde dehydrogenase / alcohol dehydrogenase: AM1_0442; alcohol dehydrogenase, propanol-preferring: AM1_D0148.
- trans-3-Chloroallyl aldehyde <=> trans-3-Chloroacrylic acid. trans-3-Chloroallyl aldehyde + H2O <=> trans-3-Chloroacrylic acid + 2 H+ (R05237, EC 1.2.1.3). Catalysed by aldehyde dehydrogenase (NAD+): AM1_1336, AM1_3110.
- cis-3-Chloro-2-propene-1-ol <=> cis-3-Chloroallyl aldehyde. cis-3-Chloro-2-propene-1-ol + NAD+ <=> cis-3-Chloroallyl aldehyde + NADH + H+ (R05234, EC 1.1.1.1). Catalysed by S-(hydroxymethyl)glutathione dehydrogenase / alcohol dehydrogenase: AM1_2463; acetaldehyde dehydrogenase / alcohol dehydrogenase: AM1_0442; alcohol dehydrogenase, propanol-preferring: AM1_D0148.
- cis-3-Chloroallyl aldehyde <=> cis-3-Chloroacrylic acid. cis-3-Chloroallyl aldehyde + H2O <=> cis-3-Chloroacrylic acid + 2 H+ (R05238, EC 1.2.1.3). Catalysed by aldehyde dehydrogenase (NAD+): AM1_1336, AM1_3110.
- Benzoylacetyl-CoA <=> Benzoyl-CoA. Benzoylacetyl-CoA + CoA <=> Benzoyl-CoA + Acetyl-CoA (R05506, EC 2.3.1.16). Catalysed by acetyl-CoA acyltransferase: AM1_2149.
- cis-2-Chloro-4-carboxymethylenebut-2-en-1,4-olide <=> 2-Chloromaleylacetate. cis-2-Chloro-4-carboxymethylenebut-2-en-1,4-olide + H2O <=> 2-Chloromaleylacetate (R05511, EC 3.1.1.45). Catalysed by carboxymethylenebutenolidase: AM1_1706.
- trans-4-Carboxymethylenebut-2-en-4-olide <=> 2-Maleylacetate. trans-4-Carboxymethylenebut-2-en-4-olide + H2O <=> 2-Maleylacetate (R06838, EC 3.1.1.45). Catalysed by carboxymethylenebutenolidase: AM1_1706.
- 1-Carboxybiuret <=> Urea-1,3-dicarboxylate. 1-Carboxybiuret + H2O <=> Urea-1,3-dicarboxylate + Ammonia (R12333, EC 3.5.1.131). Catalysed by 1-carboxybiuret hydrolase: AM1_2033.
- N-Cyclohexylformamide <=> Cyclohexyl isocyanide. N-Cyclohexylformamide <=> Cyclohexyl isocyanide + H2O (R05771, EC 4.2.1.103). Catalysed by cyclohexyl-isocyanide hydratase: AM1_3035, AM1_6311.
- 2,5-Dichloro-carboxymethylenebut-2-en-4-olide <=> 2,5-Dichloro-4-oxohex-2-enedioate. 2,5-Dichloro-carboxymethylenebut-2-en-4-olide + H2O <=> 2,5-Dichloro-4-oxohex-2-enedioate (R06835, EC 3.1.1.45). Catalysed by carboxymethylenebutenolidase: AM1_1706.
- 1-Hydroxymethylnaphthalene <=> 1-Naphthaldehyde. 1-Hydroxymethylnaphthalene + NAD+ <=> 1-Naphthaldehyde + NADH + H+ (R06917, EC 1.1.1.1). Catalysed by S-(hydroxymethyl)glutathione dehydrogenase / alcohol dehydrogenase: AM1_2463; acetaldehyde dehydrogenase / alcohol dehydrogenase: AM1_0442; alcohol dehydrogenase, propanol-preferring: AM1_D0148.
- (2-Naphthyl)methanol <=> 2-Naphthaldehyde. (2-Naphthyl)methanol + NAD+ <=> 2-Naphthaldehyde + NADH + H+ (R06927, EC 1.1.1.1). Catalysed by S-(hydroxymethyl)glutathione dehydrogenase / alcohol dehydrogenase: AM1_2463; acetaldehyde dehydrogenase / alcohol dehydrogenase: AM1_0442; alcohol dehydrogenase, propanol-preferring: AM1_D0148.
- Phenylacetonitrile <=> 2-Phenylacetamide. Phenylacetonitrile + H2O <=> 2-Phenylacetamide (R07854, EC 4.2.1.84). Catalysed by nitrile hydratase subunit alpha: nthA; nitrile hydratase subunit beta: nthB.
- 2-Phenylacetamide <=> Phenylacetic acid. 2-Phenylacetamide + H2O <=> Phenylacetic acid + Ammonia (R02540, EC 3.5.1.4). Catalysed by amidase: amiE.
- Phenylacetonitrile <=> Phenylacetic acid. Phenylacetonitrile + 2 H2O <=> Phenylacetic acid + Ammonia (R07855, EC 3.5.5.1). Catalysed by nitrilase: AM1_2228.
- Bromoxynil <=> 3,5-Dibromo-4-hydroxybenzamide. Bromoxynil + H2O <=> 3,5-Dibromo-4-hydroxybenzamide (R07780, EC 4.2.1.84). Catalysed by nitrile hydratase subunit alpha: nthA; nitrile hydratase subunit beta: nthB.
- Benzonitrile <=> Benzoate. Benzonitrile + 2 H2O <=> Benzoate + Ammonia (R05591, EC 3.5.5.1). Catalysed by nitrilase: AM1_2228.
- Benzonitrile <=> Benzamide. Benzonitrile + H2O <=> Benzamide (R05596, EC 4.2.1.84). Catalysed by nitrile hydratase subunit alpha: nthA; nitrile hydratase subunit beta: nthB.
- Benzamide <=> Benzoate. Benzamide + H2O <=> Benzoate + Ammonia (R05590, EC 3.5.1.4). Catalysed by amidase: amiE.
- Trinitrotoluene <=> 4-Hydroxylamino-2,6-dinitrotoluene. Trinitrotoluene + 2 NADPH + 2 H+ <=> 4-Hydroxylamino-2,6-dinitrotoluene + 2 NADP+ + H2O (R08014, EC 1.-.-.-). Catalysed by N-ethylmaleimide reductase: AM1_4840, AM1_A0127, AM1_D0265, AM1_F0097.
- Trinitrotoluene <=> 4-Hydroxylamino-2,6-dinitrotoluene. Trinitrotoluene + 2 NADH + 2 H+ <=> 4-Hydroxylamino-2,6-dinitrotoluene + 2 NAD+ + H2O (R08017, EC 1.-.-.-). Catalysed by N-ethylmaleimide reductase: AM1_4840, AM1_A0127, AM1_D0265, AM1_F0097.
- Trinitrotoluene <=> 2-Hydroxylamino-4,6-dinitrotoluene. Trinitrotoluene + 2 NADH + 2 H+ <=> 2-Hydroxylamino-4,6-dinitrotoluene + 2 NAD+ + H2O (R08042, EC 1.-.-.-). Catalysed by N-ethylmaleimide reductase: AM1_4840, AM1_A0127, AM1_D0265, AM1_F0097.
- Nerol <=> cis-Citral. Nerol + NADP+ <=> cis-Citral + NADPH + H+ (R08083, EC 1.1.1.183). Catalysed by alcohol/geraniol dehydrogenase (NADP+): AM1_4818.
- 5-Fluoromuconolactone <=> 2-Maleylacetate. 5-Fluoromuconolactone + H2O <=> 2-Maleylacetate + Hydrofluoric acid (R08120, EC 3.1.1.45). Catalysed by carboxymethylenebutenolidase: AM1_1706.
- 4-Fluoromuconolactone <=> 2-Maleylacetate. 4-Fluoromuconolactone + H2O <=> 2-Maleylacetate + Hydrofluoric acid (R08121, EC 3.1.1.45). Catalysed by carboxymethylenebutenolidase: AM1_1706.
- 2,3,5-Trichlorodienelactone <=> 2,3,5-Trichloromaleylacetate. 2,3,5-Trichlorodienelactone + H2O <=> 2,3,5-Trichloromaleylacetate (R09136, EC 3.1.1.45). Catalysed by carboxymethylenebutenolidase: AM1_1706.
- 3-Chloro-2-methyldienelactone <=> 3-Chloro-2-methylmaleylacetate. 3-Chloro-2-methyldienelactone + H2O <=> 3-Chloro-2-methylmaleylacetate (R09220, EC 3.1.1.45). Catalysed by carboxymethylenebutenolidase: AM1_1706.
- 2-Chloro-5-methyl-cis-dienelactone <=> 2-Chloro-5-methylmaleylacetate. 2-Chloro-5-methyl-cis-dienelactone + H2O <=> 2-Chloro-5-methylmaleylacetate (R09222, EC 3.1.1.45). Catalysed by carboxymethylenebutenolidase: AM1_1706.
- 3,24-Dioxocholest-4-en-26-oyl-CoA <=> 3-Oxochol-4-en-24-oyl-CoA. 3,24-Dioxocholest-4-en-26-oyl-CoA + CoA <=> 3-Oxochol-4-en-24-oyl-CoA + Propanoyl-CoA (R13467, EC 2.3.1.16). Catalysed by acetyl-CoA acyltransferase: AM1_2149.
- 3,22-Dioxochol-4-en-24-oyl-CoA <=> 3-Oxopregnene-20-carboxyl-CoA. 3,22-Dioxochol-4-en-24-oyl-CoA + CoA <=> 3-Oxopregnene-20-carboxyl-CoA + Acetyl-CoA (R13471, EC 2.3.1.16). Catalysed by acetyl-CoA acyltransferase: AM1_2149.
- 3-[(3aS,4S,5R,7aS)-5-Hydroxy-7a-methyl-1-oxooctahydro-1H-inden-4-yl]-3-oxopropanoyl-CoA <=> (3aS,4S,5R,7aS)-5-Hydroxy-7a-methyl-1-oxooctahydro-1H-indene-4-carboxyl-CoA + Acetyl-CoA. 3-[(3aS,4S,5R,7aS)-5-Hydroxy-7a-methyl-1-oxooctahydro-1H-inden-4-yl]-3-oxopropanoyl-CoA + CoA <=> (3aS,4S,5R,7aS)-5-Hydroxy-7a-methyl-1-oxooctahydro-1H-indene-4-carboxyl-CoA + Acetyl-CoA (R13479, EC 2.3.1.16). Catalysed by acetyl-CoA acyltransferase: AM1_2149.
- 9-Carboxy-6-methyl-3,7-dioxononanoyl-CoA <=> 7-Carboxy-4-methyl-5-oxoheptanoyl-CoA. 9-Carboxy-6-methyl-3,7-dioxononanoyl-CoA + CoA <=> 7-Carboxy-4-methyl-5-oxoheptanoyl-CoA + Acetyl-CoA (R13483, EC 2.3.1.16). Catalysed by acetyl-CoA acyltransferase: AM1_2149.

Other genes on the map
- AM1_1559: ferredoxin, 2Fe-2S type [K04755]

The pathway described above: Microbial metabolism in diverse environments - Acaryochloris marina
KEGG pathway amr01120

Modules complete in this genome
- Pentose phosphate pathway (Pentose phosphate cycle) (M00004)
- Pentose phosphate pathway, oxidative phase, glucose-6P => ribulose-5P (M00006)
- Pentose phosphate pathway, non-oxidative phase, fructose-6P => ribose-5P (M00007)
- Assimilatory sulfate reduction, sulfate => H2S (M00176)
- Assimilatory nitrate reduction, nitrate => ammonia (M00531)
- CAM (Crassulacean acid metabolism), dark (M00168)
- Reductive pentose phosphate cycle (Calvin cycle) (M00165)
